Pyrimidine metabolism in Clostridium chauvoei JF4335
Subsystem of EMBL GEMs Clostridium chauvoei JF4335, a genome-scale metabolic model of Clostridium chauvoei JF4335. It holds 4 reactions and 4 genes.
The model file names no subsystems; reactions are grouped by the subsystem or pathway that their identifiers have in BiGG, VMH, KEGG or MetaCyc, so a group may be only a fragment of its pathway.

- DCMP + H+ + H2O <=> DUMP + Ammonium in the cytosol. DCMP deaminase (EC 3.5.4.12), encoded by BTM20_RS12125 [WP_021876605_1].
- Cytosine + Alpha-D-Ribose 1-phosphate => Cytidine + Phosphate in the cytosol. Pyrimidine-nucleoside phosphorylase (cytosine) (EC 2.4.2.2), encoded by BTM20_RS07910 [WP_021875780_1].
- Cytidine + ITP => CMP + H+ + IDP in the cytosol. ITP:cytidine 5'-phosphotransferase (EC 2.7.1.48), encoded by udk [WP_021875484_1].
- ITP + Uridine => H+ + IDP + UMP in the cytosol. Uridine kinase (ITP:Uridine) (EC 2.7.1.48), encoded by udk [WP_021875484_1] or BTM20_RS11535 [WP_021876496_1].

Genes: BTM20_RS12125, udk, BTM20_RS07910, BTM20_RS11535